Methane metabolism in Methylotuvimicrobium alcaliphilum
Subsystem of Methylomicrobium (SergioBordel/ModelsMethanotrophs), a genome-scale metabolic model of Methylotuvimicrobium alcaliphilum. It holds 7 reactions and 5 genes.
The model file names no subsystems; reactions are grouped by the subsystem or pathway that their identifiers have in BiGG, VMH, KEGG or MetaCyc, so a group may be only a fragment of its pathway.

1. 5,10-Methylenetetrahydromethanopterin:coenzyme-F420 oxidoreductase, EC 1.12.98.2, 1.5.98.1, 1.5.99.9
   H+ + Coenzyme F420 + 5,10-Methylenetetrahydromethanopterin ⇌ Reduced coenzyme F420 + 5,10-Methenyltetrahydromethanopterin  (cytosol_0)
   Genes: 6666666.308629.peg.1446 or 6666666.308629.peg.1447 or 6666666.308629.peg.3428 or 6666666.308629.peg.1446 or 6666666.308629.peg.1447 or 6666666.308629.peg.3428 or 6666666.308629.peg.1446 or 6666666.308629.peg.1447 or 6666666.308629.peg.3428

2. 5,10-Methenyltetrahydromethanopterin 10-hydrolase (decyclizing), EC 3.5.4.27
   H2O + 5,10-Methenyltetrahydromethanopterin ⇌ H+ + 5-Formyl-H4MPT  (cytosol_0)
   Genes: 6666666.308629.peg.2562

3. Formylmethanofuran 5 6 7 8 tetrahydromethanopterin 5 formyltransferase, EC 2.3.1.101
   Methanofuran + 5-Formyl-H4MPT → H+ + Formylmethanofuran + H4MPT  (cytosol_0)

4. D arabino hex 3 ulose 6 phosphate isomerase, EC 5.3.1.27
   D-arabino-6-Phospho-hex-3-ulose ⇌ D-fructose-6-phosphate  (cytosol_0)
   Genes: 6666666.308629.peg.4226

5. ATP:D-fructose-6-phosphate 1-phosphotransferase, EC 2.7.1.11
   ATP + D-fructose-6-phosphate → ADP + H+ + D-fructose-1,6-bisphosphate  (cytosol_0)

6. D-Fructose-1,6-bisphosphate 1-phosphohydrolase, EC 3.1.3.11
   H2O + D-fructose-1,6-bisphosphate → Phosphate + D-fructose-6-phosphate  (cytosol_0)

7. D fructose 1 6 bisphosphate D glyceraldehyde 3 phosphate lyase glycerone phosphate forming, EC 4.1.2.13
   D-fructose-1,6-bisphosphate ⇌ Glycerone-phosphate + Glyceraldehyde3-phosphate  (cytosol_0)